# Vitamin B6 metabolism - Halomonas sp. TD01
KEGG pathway hbp00750
Organism: Halomonas sp. TD01 (Prokaryotes > Bacteria > other Gammaproteobacteria > Halomonas)
Genes are placed on KEGG's reference pathway by orthology. The organism may not use every step.
Class: Metabolism > Metabolism of cofactors and vitamins

[Pyridoxal phosphate biosynthesis, erythrose-4P => pyridoxal-P (module M00124, complete in this genome)]
1) D-Erythrose 4-phosphate <=> 4-Phospho-D-erythronate. D-Erythrose 4-phosphate + NAD+ + H2O <=> 4-Phospho-D-erythronate + NADH + H+ (R01825, EC 1.2.1.72). Catalysed by D-erythrose 4-phosphate dehydrogenase: HPTD01_1103.
2) 4-Phospho-D-erythronate <=> 2-Oxo-3-hydroxy-4-phosphobutanoate. 4-Phospho-D-erythronate + NAD+ <=> 2-Oxo-3-hydroxy-4-phosphobutanoate + NADH + H+ (R04210, EC 1.1.1.290). Catalysed by erythronate-4-phosphate dehydrogenase: HPTD01_22.
3) 2-Oxo-3-hydroxy-4-phosphobutanoate <=> O-Phospho-4-hydroxy-L-threonine. O-Phospho-4-hydroxy-L-threonine + 2-Oxoglutarate <=> 2-Oxo-3-hydroxy-4-phosphobutanoate + L-Glutamate (R05085, EC 2.6.1.52). Catalysed by phosphoserine aminotransferase: HPTD01_2971.
4) O-Phospho-4-hydroxy-L-threonine => 2-Amino-3-oxo-4-phosphonooxybutyrate. O-Phospho-4-hydroxy-L-threonine + NAD+ <=> 2-Amino-3-oxo-4-phosphonooxybutyrate + NADH + H+ (R05681, EC 1.1.1.262). Catalysed by 4-hydroxythreonine-4-phosphate dehydrogenase: HPTD01_2060.
5) 2-Amino-3-oxo-4-phosphonooxybutyrate => 3-Amino-2-oxopropyl phosphate. 2-Amino-3-oxo-4-phosphonooxybutyrate <=> 3-Amino-2-oxopropyl phosphate + CO2 (R07406, EC 1.1.1.262). Catalysed by 4-hydroxythreonine-4-phosphate dehydrogenase: HPTD01_2060.
6) 3-Amino-2-oxopropyl phosphate => Pyridoxine phosphate. 3-Amino-2-oxopropyl phosphate + 1-Deoxy-D-xylulose 5-phosphate <=> Pyridoxine phosphate + Orthophosphate + 2 H2O (R05838, EC 2.6.99.2). Catalysed by pyridoxine 5-phosphate synthase: HPTD01_2745.
7) Pyridoxine phosphate => Pyridoxal phosphate. Pyridoxine phosphate + Oxygen <=> Hydrogen peroxide + Pyridoxal phosphate (R00278, EC 1.4.3.5). Catalysed by pyridoxamine 5'-phosphate oxidase: HPTD01_3148.

[Further reactions]
* O-Phospho-4-hydroxy-L-threonine => 4-Hydroxy-L-threonine. O-Phospho-4-hydroxy-L-threonine + H2O <=> 4-Hydroxy-L-threonine + Orthophosphate (R05086, EC 4.2.3.1). Catalysed by threonine synthase: HPTD01_689.
* Pyridoxal phosphate => Pyridoxal. Pyridoxal phosphate + H2O <=> Pyridoxal + Orthophosphate (R00173, EC 3.1.3.74). Catalysed by sugar-phosphatase / pyridoxal phosphatase: HPTD01_72.
* Pyridoxine <=> Pyridoxal. Pyridoxine + Oxygen <=> Pyridoxal + Hydrogen peroxide (R01711, EC 1.4.3.5). Catalysed by pyridoxamine 5'-phosphate oxidase: HPTD01_3148.
* Pyridoxine phosphate => Pyridoxine. Pyridoxine + Orthophosphate <=> Pyridoxine phosphate + H2O (R01911, EC 3.1.3.74). Catalysed by sugar-phosphatase / pyridoxal phosphatase: HPTD01_72.
* Pyridoxamine phosphate => Pyridoxal phosphate. Pyridoxamine phosphate + H2O + Oxygen <=> Pyridoxal phosphate + Ammonia + Hydrogen peroxide (R00277, EC 1.4.3.5). Catalysed by pyridoxamine 5'-phosphate oxidase: HPTD01_3148.
* Pyridoxamine <=> Pyridoxal. Pyridoxamine + H2O + Oxygen <=> Pyridoxal + Ammonia + Hydrogen peroxide (R01710, EC 1.4.3.5). Catalysed by pyridoxamine 5'-phosphate oxidase: HPTD01_3148.

[Modules complete in this genome]
* Pyridoxal phosphate biosynthesis, erythrose-4P => pyridoxal-P (M00124)
